Organism: Saccharomyces cerevisiae S288C
Source: YMDB

## Proteins
Probable 1-acyl-sn-glycerol-3-phosphate acyltransferase (SLC1, YDL052C, P33333); Glycerol-3-phosphate O-acyltransferase 1 (GPT1, YBL011W, P32784); Glycerol-3-phosphate O-acyltransferase 2 (GPT2, YKR067W, P36148); Lysophospholipid acyltransferase (ALE1, YOR175C, Q08548); CDP-diacylglycerol--glycerol-3-phosphate 3-phosphatidyltransferase (PGS1, YCL004W, P25578); Phosphatidate cytidylyltransferase (CDS1, YBR029C, P38221); Cardiolipin synthase (CRD1, YDL142C, Q07560); Lipase 5 (TGL5, YOR081C, Q12043); Lipase 4 (TGL4, YKR089C, P36165); Phosphatidylglycerophosphatase GEP4, mitochondrial (GEP4, YHR100C, P38812); Taz1p (N1NWI7); Cld1p (N1P9W4); Mitochondrial distribution and morphology protein 35 (MDM35, YKL053C-A, O60200); Mitochondrial distribution and morphology protein 10 (MDM10, YAL010C, P18409); Maintenance of mitochondrial morphology protein 1 (MMM1, YLL006W, P41800); Mitochondrial distribution and morphology protein 34 (MDM34, YGL219C, P53083); Phosphatidate cytidylyltransferase, mitochondrial (TAM41, YGR046W, P53230); Protein UPS1, mitochondrial (UPS1, YLR193C, Q05776); Lysophosphatidic acid:oleoyl-CoA acyltransferase 1 (LOA1, YPR139C, Q06508); Mitochondrial distribution and morphology protein 12 (MDM12, YOL009C, Q92328)

## Metabolites
Coenzyme A; Glycerol 3-phosphate; Pyrophosphate; LPA(16:0/0:0); Cytidine triphosphate; Palmityl-CoA; Dihydroxyacetone phosphate; Cytidine monophosphate; NADPH; NADP; hexadec-2-enoyl-CoA; palmitoyl-CoA; hydron; water; phosphate; PA(16:0/16:1(9Z)); CL(10:0/16:1(11Z)/18:1(9Z)/24:1(11Z)); 1-MLCL(0:0/16:0/16:0/16:0); 2-MLCL(16:0/16:0/16:0/0:0); CDP-DG(10:0/16:1(11Z)); CDP-DG(18:1(9Z)/24:1(11Z)); PA(10:0/16:1(11Z)); PGP(16:0/16:0); PG(16:0/16:0); Glycerone phosphate

## Reactions of these enzymes among the pathway's metabolites
1. PA(10:0/16:1(11Z)) + Hydrogen Ion + Cytidine triphosphate => Pyrophosphate + CDP-DG(10:0/16:1(11Z)); enzyme: Phosphatidate cytidylyltransferase (CDS1), Phosphatidate cytidylyltransferase, mitochondrial (TAM41)
2. CDP-DG(10:0/16:1(11Z)) + Glycerol 3-phosphate => PGP(16:0/16:0) + Hydrogen Ion + Cytidine monophosphate; enzyme: CDP-diacylglycerol--glycerol-3-phosphate 3-phosphatidyltransferase (PGS1)
3. PGP(16:0/16:0) + water => phosphate + PG(16:0/16:0); enzyme: Phosphatidylglycerophosphatase GEP4, mitochondrial (GEP4)
4. PG(16:0/16:0) + CDP-DG(18:1(9Z)/24:1(11Z)) => Cytidine monophosphate + Hydrogen Ion + CL(10:0/16:1(11Z)/18:1(9Z)/24:1(11Z)); enzyme: Cardiolipin synthase (CRD1)
5. CL(10:0/16:1(11Z)/18:1(9Z)/24:1(11Z)) => 1-MLCL(0:0/16:0/16:0/16:0); enzyme: Cld1p (N1P9W4)
6. 2-MLCL(16:0/16:0/16:0/0:0) => CL(10:0/16:1(11Z)/18:1(9Z)/24:1(11Z)); enzyme: Taz1p (N1NWI7)

Pathway: Cardiolipin Biosynthesis CL(10:0/16:1(11Z)/18:1(9Z)/24:1(11Z)) (PW005409)